AGORA 1.03 Staphylococcus sciuri subsp. sciuri Z8: Thiamine metabolism
Organism: Staphylococcus sciuri subsp. sciuri Z8
10 reactions and 17 genes.

1. Glycine oxidase
   Glycine + O2 -> Hydrogen peroxide + Iminoglycine  (cytosol)
   Genes: g.244081.CDS.1290

2. GLYO1
   Glycine + H2O + O2 -> glyoxylate + Hydrogen peroxide + Ammonium  (cytosol)
   Genes: g.244081.CDS.1290

3. thiazole phosphate synthesis
   ATP + L-cysteine + 1-deoxy-D-xylulose 5-phosphate + L-tyrosine -> 4-Hydroxy-benzyl alcohol + 4-Methyl-5-(2-phosphoethyl)-thiazole + L-alanine + AMP + CO2 + H2O + H+ + Diphosphate  (cytosol)
   Genes: g.244081.CDS.1441 and unknown gene and (g.244081.CDS.1650 or g.244081.CDS.2250) and unknown gene and g.244081.CDS.1526 and (g.244081.CDS.1937 or g.244081.CDS.211 or g.244081.CDS.2296)

4. thiamine-phosphate diphosphorylase, EC 2.5.1.3
   2-Methyl-4-amino-5-hydroxymethylpyrimidine diphosphate + 4-Methyl-5-(2-phosphoethyl)-thiazole + H+ -> Diphosphate + Thiamin monophosphate  (cytosol)
   Genes: g.244081.CDS.815 or g.244081.CDS.1690

5. thiamine-phosphate kinase, EC 2.7.4.16
   ATP + Thiamin monophosphate -> ADP + Thiamine diphosphate  (cytosol)
   Genes: g.244081.CDS.2075

6. Thiamin Pyrophosphokinase (Ec 2.7.6.2)
   ATP + Thiamin -> AMP + H+ + Thiamine diphosphate  (cytosol)
   Genes: g.244081.CDS.585

7. thiaminase, EC 3.5.99.2
   H2O + Thiamin -> 4-Amino-5-hydroxymethyl-2-methylpyrimidine + 4-Methyl-5-(2-hydroxyethyl)-thiazole + H+  (cytosol)
   Genes: g.244081.CDS.2022 or g.244081.CDS.38

8. hydroxymethylpyrimidine kinase (ATP), EC 2.7.1.49
   4-Amino-5-hydroxymethyl-2-methylpyrimidine + ATP -> 4-Amino-2-methyl-5-phosphomethylpyrimidine + ADP + H+  (cytosol)
   Genes: g.244081.CDS.37 or g.244081.CDS.755

9. phosphomethylpyrimidine kinase, EC 2.7.4.7
   4-Amino-2-methyl-5-phosphomethylpyrimidine + ATP -> 2-Methyl-4-amino-5-hydroxymethylpyrimidine diphosphate + ADP  (cytosol)
   Genes: g.244081.CDS.755 or g.244081.CDS.37

10. hydroxyethylthiazole kinase, EC 2.7.1.50
   4-Methyl-5-(2-hydroxyethyl)-thiazole + ATP -> 4-Methyl-5-(2-phosphoethyl)-thiazole + ADP + H+  (cytosol)
   Genes: g.244081.CDS.180

Genes: g.244081.CDS.1290, g.244081.CDS.180, g.244081.CDS.37, g.244081.CDS.755, g.244081.CDS.1441, g.244081.CDS.1650, g.244081.CDS.2250, g.244081.CDS.1526, g.244081.CDS.1937, g.244081.CDS.211, g.244081.CDS.2296, g.244081.CDS.585, g.244081.CDS.2022, g.244081.CDS.38, g.244081.CDS.2075, g.244081.CDS.815, g.244081.CDS.1690